Drug metabolism - other enzymes in Staphylococcus aureus subsp. aureus T0131
Subsystem of 1006543.3 (emmamglass/PATHGENN), a genome-scale metabolic model of Staphylococcus aureus subsp. aureus T0131. It holds 10 reactions and 11 genes.
The model file names no subsystems; reactions are grouped by the subsystem or pathway that their identifiers have in BiGG, VMH, KEGG or MetaCyc, so a group may be only a fragment of its pathway.
The model names genes by KEGG entries, such as pbj:VN24_21995. These are probably homologs, not this organism's own genes.

- Acetylhydrazine + Acetyl-CoA -> Diacetylhydrazine + CoA in the cytosol. acetyl-CoA:acetylhydrazine N-acetyltransferase (EC 2.3.1.5), encoded by pbj:VN24_21995.
- Isoniazid + Acetyl-CoA -> N-Acetylisoniazid + CoA in the cytosol. acetyl-CoA: isoniazid N-acetyltransferase (EC 2.3.1.5), encoded by pbj:VN24_21995.
- Floxuridine + ATP <-> 5-Fluorodeoxyuridine monophosphate + ADP + H+ in the cytosol. ATP:5-fluorodeoxyuridine 5'-phosphotransferase (EC 2.7.1.21), encoded by sam:MW2043.
- 6-Methylmercaptopurine + PRPP <-> 6-Methylthioinosine-5'-monophosphate + PPi + H+ in the cytosol. 6-Methylthiopurine 5'-Monophosphate Ribonucleotide:Diphosphate Phospho-D-Ribosyltransferase (EC 2.4.2.8), encoded by sau:SA0468.
- Mercaptopurine + PRPP <-> 6-Thioinosine 5'-monophosphate + PPi + H+ in the cytosol. 6-Thioinosine 5'-Monophosphate:Diphosphate Phospho-D-Ribosyltransferase (EC 2.4.2.8), encoded by sau:SA0468.
- 6-Thioinosine 5'-monophosphate + H2O + NAD <-> 6-Thioxanthine 5'-monophosphate + NADH + H+ in the cytosol. 6-thioinosine 5'-monophosphate:NAD+ oxidoreductase (EC 1.1.1.205), encoded by sau:SA0375 or bzg:C4H11_10405.
- H2O + ATP + L-Glutamine + 6-Thioxanthine 5'-monophosphate <-> 6-Thioguanosine monophosphate + PPi + AMP + L-Glutamate + 3 H+ in the cytosol. 6-Thioxanthine 5'-Monophosphate:L-Glutamine Amido-Ligase (Amp-Forming) (EC 6.3.5.2), encoded by lsz:JCM16776_0247 or cpau:EHF44_13365 or sac:SACOL0461.
- Thioguanine + PRPP <-> PPi + H+ + 6-Thioguanosine monophosphate in the cytosol. 6-Thioguanosine Monophosphate:Diphosphate Phospho-D-Ribosyltransferase (EC 2.4.2.8), encoded by sau:SA0468.
- 5-Fluorouridine + ATP <-> 5-Fluorouridine monophosphate + ADP + H+ in the cytosol. ATP:5-fluorouridine 5'-phosphotransferase (EC 2.7.1.48), encoded by brr:C1N80_08300 or sau:SA1439.
- 5'-Deoxy-5-fluorocytidine + H2O + H+ <-> Doxifluridine + NH3 in the cytosol. 5'-deoxy-5-fluorocytidine aminohydrolase (EC 3.5.4.5), encoded by sau:SA1397.

Genes: pbj:VN24_21995, sau:SA0375, bzg:C4H11_10405, lsz:JCM16776_0247, cpau:EHF44_13365, sac:SACOL0461, sam:MW2043, sau:SA0468, brr:C1N80_08300, sau:SA1439, sau:SA1397